Path2Models BMID000000142787: Glycerophospholipid metabolism
Organism: Listeria monocytogenes serotype 4a (strain L99)
19 reactions and 17 genes.
The model assigns no subsystems; reactions are grouped by the KEGG pathway of their KEGG reaction, so a group may be only a fragment of its pathway. Arrows are two-way because the pipeline did not curate directions.

1. sn-Glycero-3-phosphoethanolamine glycerophosphohydrolase (MNXR2803_i), EC 3.1.4.2, 3.1.4.46
   H2O + sn-glycero-3-phosphoethanolamine zwitterion ⇌ H(+) + ethanolamine + sn-glycerol 3-phosphate(2-)  (intracellular)
   Genes: lmo4a_0632 or lmo4a_1348

2. ethanolamine ammonia-lyase (acetaldehyde-forming) (MNXR1921_i), EC 4.3.1.7
   NH4(+) + acetaldehyde ⇌ ethanolamine  (intracellular)
   Genes: lmo4a_1157 or lmo4a_1158 or lmo4a_1159

3. acyl-CoA:sn-glycerol-3-phosphate 1-O-acyltransferase (MNXR6027_i), EC 2.3.1.15
   CoA + 1-acyl-sn-glycerol 3-phosphate ⇌ acyl-CoA + sn-glycerol 3-phosphate(2-)  (intracellular)
   Genes: lmo4a_1338 or lmo4a_1866

4. acyl-CoA:1-acyl-sn-glycerol-3-phosphate 2-O-acyltransferase (MNXR7806_i), EC 2.3.1.51
   a 1,2-diacylglycerol-3-phosphate + CoA ⇌ 1-acyl-sn-glycerol 3-phosphate + acyl-CoA  (intracellular)
   Genes: lmo4a_1707

5. Phosphatidylglycerol cholinephosphohydrolase (MNXR59313_i), EC 3.1.4.3
   H2O + sn-glycerol 3-phosphate(2-) ⇌ H(+) + 1,2-diacyl-sn-glycerol + sn-glycerol 3-phosphate(2-)  (intracellular)
   Genes: lmo4a_0221

6. ATP:1,2-diacylglycerol 3-phosphotransferase (MNXR1417_i), EC 2.7.1.107
   H(+) + a 1,2-diacylglycerol-3-phosphate + ADP ⇌ ATP + 1,2-diacyl-sn-glycerol  (intracellular)
   Genes: lmo4a_1520

7. Phosphatidylcholine cholinephosphohydrolase (MNXR26277_i), EC 3.1.4.3
   H(+) + choline phosphate + 1,2-diacyl-sn-glycerol ⇌ a 1,2-diacyl-sn-glycero-3-phosphocholine + H2O  (intracellular)
   Genes: lmo4a_0221

8. Phosphatidylethanolamine ethanolaminephosphohydrolase (MNXR56065_i), EC 3.1.4.3
   H2O + sn-glycero-3-phosphoethanolamine zwitterion ⇌ phosphoethanolamine + 1,2-diacyl-sn-glycerol  (intracellular)
   Genes: lmo4a_0221

9. 1,2-diacyl-sn-glycerol 3-phosphate phosphohydrolase (MNXR4097_i), EC 3.1.3.4, 3.1.3.81
   1,2-diacyl-sn-glycerol + phosphate ⇌ a 1,2-diacylglycerol-3-phosphate + H2O  (intracellular)
   Genes: lmo4a_1520

10. CTP:phosphatidate cytidyltransferase (MNXR5890_i), EC 2.7.7.41
   H(+) + diphosphate(3-) + a CDP-diacylglycerol ⇌ H(+) + a 1,2-diacylglycerol-3-phosphate + CTP(3-)  (intracellular)
   Genes: lmo4a_1372

11. CTP:1,2-diacyl-sn-glycerol 3-phosphotransferase (MNXR61271_i), EC 2.7.1.174
   H(+) + a 1,2-diacylglycerol-3-phosphate + CDP ⇌ 1,2-diacyl-sn-glycerol + CTP(3-)  (intracellular)
   Genes: lmo4a_1520

12. CTP:sn-glycerol-3-phosphate cytidylyltransferase (MNXR2434_i), EC 2.7.7.39
   H(+) + diphosphate(3-) + CDP-glycerol(2-) ⇌ H(+) + CTP(3-) + sn-glycerol 3-phosphate(2-)  (intracellular)
   Genes: lmo4a_1093

13. sn-Glycerol-3-phosphate:NAD+ 2-oxidoreductase (MNXR2438_i), EC 1.1.1.261, 1.1.1.8, 1.1.1.94
   H(+) + NADH(2-) + glycerone phosphate ⇌ sn-glycerol 3-phosphate(2-) + NAD(+)  (intracellular)
   Genes: lmo4a_1993

14. sn-Glycerol-3-phosphate:NADP+ 2-oxidoreductase (MNXR2439_i), EC 1.1.1.261, 1.1.1.94
   H(+) + NADPH + glycerone phosphate ⇌ NADP(+) + sn-glycerol 3-phosphate(2-)  (intracellular)
   Genes: lmo4a_1993

15. sn-Glycerol-3-phosphate:(acceptor) 2-oxidoreductase (MNXR55514_i), EC 1.1.5.3, 1.1.99.5
   H(+) + sn-glycerol 3-phosphate(2-) + FAD ⇌ H(+) + FADH2 + glycerone phosphate  (intracellular)
   Genes: lmo4a_1349

16. sn-Glycero-3-phosphocholine glycerophosphohydrolase (MNXR2802_i), EC 3.1.4.2, 3.1.4.46
   H2O + L-alpha-glycerophosphocholine ⇌ H(+) + sn-glycerol 3-phosphate(2-) + choline  (intracellular)
   Genes: lmo4a_0632 or lmo4a_1348

17. CDP-diacylglycerol:sn-glycerol-3-phosphate 3-phosphatidyltransferase (MNXR1099_i), EC 2.7.8.5
   H(+) + CMP + 3-(3-sn-phosphatidyl)-sn-glycerol 1-phosphate ⇌ a CDP-diacylglycerol + sn-glycerol 3-phosphate(2-)  (intracellular)
   Genes: lmo4a_1453

18. CDP-diacylglycerol:phosphatidylglycerol 3-phosphatidyltransferase (MNXR59314_i), EC 2.7.8.-, 2.7.8.5
   H(+) + CMP + a cardiolipin ⇌ a CDP-diacylglycerol + sn-glycerol 3-phosphate(2-)  (intracellular)
   Genes: lmo4a_0008 or lmo4a_2505

19. R07390 (MNXR56282_i), EC 2.7.8.-
   alditol + a cardiolipin ⇌ 2 sn-glycerol 3-phosphate(2-)  (intracellular)
   Genes: lmo4a_0008 or lmo4a_2505